One subsystem of KBase model GCF_000270205.1, a genome-scale metabolic model of Candidatus Arthromitus sp. SFB-mouse-Japan: 5 reactions and 1 gene.
The model file names no subsystems; reactions are grouped by the subsystem or pathway that their identifiers have in BiGG, VMH, KEGG or MetaCyc, so a group may be only a fragment of its pathway.

- H2O + NAD + Nitrous oxide => NADH + H+ + 2 NO in the cytosol. nitrous-oxide:NAD+ oxidoreductase (EC 1.7.1.14), no gene assigned.
- NADH + 2 O2 + 2 NO <=> NAD + H+ + 2 Nitrate in the cytosol. nitric oxide, NAD(P)H2:oxygen oxidoreductase (EC 1.14.12.17), encoded by SFBM_RS05230.
- NADPH + 2 O2 + 2 NO <=> NADP + H+ + 2 Nitrate in the cytosol. nitric oxide, NADPH2:oxygen oxidoreductase (EC 1.14.12.17), encoded by SFBM_RS05230.
- 16 ADP + 16 Phosphate + 2 NH3 + 6 H+ + 8 Oxidizedferredoxin + H2 => 16 H2O + 16 ATP + N2 + 8 Reducedferredoxin in the cytosol. reduced ferredoxin:dinitrogen oxidoreductase (ATP-hydrolysing) (EC 1.18.6.1), no gene assigned.
- 8 H+ + Nitrite + 6 Reducedferredoxin => 2 H2O + NH3 + 6 Oxidizedferredoxin in the cytosol. Ammonia:ferredoxin oxidoreductase (EC 1.7.7.1), no gene assigned.

Subsystem: Nitrogen metabolism